Pathway: Glutathione metabolism - Corynebacterium diphtheriae 31A
KEGG pathway cdz00480
Organism: Corynebacterium diphtheriae 31A (Prokaryotes > Bacteria > Actinomycetota > Corynebacterium)
The steps and any description are KEGG's general ones. This genome's genes are matched to them by orthology.
Class: Metabolism > Metabolism of other amino acids

[Reactions]
* L-Glutamate => gamma-L-Glutamyl-L-cysteine. ATP + L-Glutamate + L-Cysteine <=> ADP + Orthophosphate + gamma-L-Glutamyl-L-cysteine (R00894, EC 6.3.2.2). Catalysed by glutamate---cysteine ligase / carboxylate-amine ligase: CD31A_2033.
* Glutathione => Glutathione disulfide. Hydrogen peroxide + 2 Glutathione <=> Glutathione disulfide + 2 H2O (R00274, EC 1.11.1.9). Catalysed by glutathione peroxidase: gpx (CD31A_1922).
* Cys-Gly => Glycine + L-Cysteine. Cys-Gly + H2O <=> L-Cysteine + Glycine (R00899, EC 3.4.11.1, 3.4.11.2). Catalysed by leucyl aminopeptidase: pepB (CD31A_1651); aminopeptidase N: pepN (CD31A_1801).
* R-S-Cysteinylglycine => S-Substituted L-cysteine + Glycine. R-S-Cysteinylglycine + H2O <=> S-Substituted L-cysteine + Glycine (R04951, EC 3.4.11.1, 3.4.11.2). Catalysed by leucyl aminopeptidase: pepB; aminopeptidase N: pepN.
* NADP+ => NADPH. Isocitrate + NADP+ <=> 2-Oxoglutarate + CO2 + NADPH + H+ (R00267, EC 1.1.1.42). Catalysed by isocitrate dehydrogenase: icd (CD31A_0633).
* NADP+ => NADPH. 6-Phospho-D-gluconate + NADP+ <=> D-Ribulose 5-phosphate + CO2 + NADPH + H+ (R01528, EC 1.1.1.44). Catalysed by 6-phosphogluconate dehydrogenase: gnd (CD31A_1224).
* NADP+ => NADPH. beta-D-Glucose 6-phosphate + NADP+ <=> D-Glucono-1,5-lactone 6-phosphate + NADPH + H+ (R02736, EC 1.1.1.363, 1.1.1.49). Catalysed by glucose-6-phosphate 1-dehydrogenase: zwf (CD31A_1314).
